Lipopolysaccharide biosynthesis - Campylobacter jejuni subsp. jejuni NCTC 11168-BN148
KEGG pathway cjb00540
Organism: Campylobacter jejuni subsp. jejuni NCTC 11168-BN148 (Prokaryotes > Bacteria > Campylobacterota > Campylobacter)
The steps and any description are KEGG's general ones. This genome's genes are matched to them by orthology.
Class: Metabolism > Glycan biosynthesis and metabolism

KDO2-lipid A biosynthesis, Raetz pathway, LpxL-LpxM type (module M00060, partly present)
(1) UDP-N-acetyl-alpha-D-glucosamine => UDP-3-O-(3-hydroxytetradecanoyl)-N-acetylglucosamine. (3R)-3-Hydroxytetradecanoyl-[acyl-carrier protein] + UDP-N-acetyl-alpha-D-glucosamine <=> Acyl-carrier protein + UDP-3-O-(3-hydroxytetradecanoyl)-N-acetylglucosamine (R04567, EC 2.3.1.129). Catalysed by UDP-N-acetylglucosamine acyltransferase: lpxA (BN148_0274).
(2) UDP-3-O-(3-hydroxytetradecanoyl)-N-acetylglucosamine => UDP-3-O-(3-hydroxytetradecanoyl)-D-glucosamine. UDP-3-O-(3-hydroxytetradecanoyl)-N-acetylglucosamine + H2O <=> UDP-3-O-(3-hydroxytetradecanoyl)-D-glucosamine + Acetate (R04587, EC 3.5.1.108). Catalysed by UDP-3-O-[3-hydroxymyristoyl] N-acetylglucosamine deacetylase: lpxC (BN148_0132).
(3) UDP-3-O-(3-hydroxytetradecanoyl)-D-glucosamine => UDP-2,3-bis(3-hydroxytetradecanoyl)glucosamine. UDP-3-O-(3-hydroxytetradecanoyl)-D-glucosamine + (3R)-3-Hydroxytetradecanoyl-[acyl-carrier protein] <=> UDP-2,3-bis(3-hydroxytetradecanoyl)glucosamine + Acyl-carrier protein (R04550, EC 2.3.1.191). Catalysed by UDP-3-O-[3-hydroxymyristoyl] glucosamine N-acyltransferase: lpxD (BN148_0576).
(4) UDP-2,3-bis(3-hydroxytetradecanoyl)glucosamine => Lipid X. UDP-2,3-bis(3-hydroxytetradecanoyl)glucosamine + H2O <=> UMP + Lipid X (R04549, EC 3.6.1.54). Catalysed by UDP-2,3-diacylglucosamine hydrolase: BN148_0286c.
(5) UDP-2,3-bis(3-hydroxytetradecanoyl)glucosamine + Lipid X => Lipid A disaccharide. UDP-2,3-bis(3-hydroxytetradecanoyl)glucosamine + Lipid X <=> UDP + Lipid A disaccharide (R04606, EC 2.4.1.182). Catalysed by lipid-A-disaccharide synthase: lpxB (BN148_0288c).
(6) Lipid A disaccharide => 2,3,2'3'-Tetrakis(3-hydroxytetradecanoyl)-D-glucosaminyl-1,6-beta-D-glucosamine 1,4'-bisphosphate. ATP + Lipid A disaccharide <=> ADP + 2,3,2'3'-Tetrakis(3-hydroxytetradecanoyl)-D-glucosaminyl-1,6-beta-D-glucosamine 1,4'-bisphosphate (R04657, EC 2.7.1.130). Catalysed by tetraacyldisaccharide 4'-kinase: lpxK (BN148_0811).
(7) 2,3,2'3'-Tetrakis(3-hydroxytetradecanoyl)-D-glucosaminyl-1,6-beta-D-glucosamine 1,4'-bisphosphate => 3-Deoxy-D-manno-octulosonyl-lipid IV(A). 2,3,2'3'-Tetrakis(3-hydroxytetradecanoyl)-D-glucosaminyl-1,6-beta-D-glucosamine 1,4'-bisphosphate + CMP-3-deoxy-D-manno-octulosonate <=> 3-Deoxy-D-manno-octulosonyl-lipid IV(A) + CMP (R04658, EC 2.4.99.12). Catalysed by 3-deoxy-D-manno-octulosonic-acid transferase: kdtA (BN148_0707).
(8) 3-Deoxy-D-manno-octulosonyl-lipid IV(A) => KDO2-lipid IVA. 3-Deoxy-D-manno-octulosonyl-lipid IV(A) + CMP-3-deoxy-D-manno-octulosonate <=> KDO2-lipid IVA + CMP (R05074, EC 2.4.99.13). Catalysed by 3-deoxy-D-manno-octulosonic-acid transferase: kdtA.
(9) KDO2-lipid IVA => Lauroyl-KDO2-lipid IV(A). Dodecanoyl-[acyl-carrier protein] + KDO2-lipid IVA <=> Lauroyl-KDO2-lipid IV(A) + Acyl-carrier protein (R05146, EC 2.3.1.241). Catalysed by Kdo2-lipid IVA lauroyltransferase/acyltransferase: htrB (BN148_1134).
(10) Lauroyl-KDO2-lipid IV(A) => KDO2-lipid A. Reaction R05075. No gene is listed for this step.

Further reactions
- 1-Dephospho-KDO2-lipid A => 1-PEtN-KDO2-lipid A. Phosphatidylethanolamine + 1-Dephospho-KDO2-lipid A <=> Diacylglycerol + 1-PEtN-KDO2-lipid A (R12202, EC 2.7.8.43). Catalysed by lipid A ethanolaminephosphotransferase: BN148_0256.
- KDO2-lipid A => KDO2-lipid A 1-(2-aminoethyl diphosphate). Phosphatidylethanolamine + KDO2-lipid A <=> Diacylglycerol + KDO2-lipid A 1-(2-aminoethyl diphosphate) (R11555, EC 2.7.8.43). Catalysed by lipid A ethanolaminephosphotransferase: BN148_0256.
- KDO2-lipid A 1-(2-aminoethyl diphosphate) => KDO2-lipid A 1,4'-bis(2-aminoethyl diphosphate). Phosphatidylethanolamine + KDO2-lipid A 1-(2-aminoethyl diphosphate) <=> Diacylglycerol + KDO2-lipid A 1,4'-bis(2-aminoethyl diphosphate) (R11557, EC 2.7.8.43). Catalysed by lipid A ethanolaminephosphotransferase: BN148_0256.
- D-Arabinose 5-phosphate => 3-Deoxy-D-manno-octulosonate 8-phosphate. 3-Deoxy-D-manno-octulosonate 8-phosphate + Orthophosphate <=> Phosphoenolpyruvate + D-Arabinose 5-phosphate + H2O (R03254, EC 2.5.1.55). Catalysed by 2-dehydro-3-deoxyphosphooctonate aldolase (KDO 8-P synthase): kdsA (BN148_0384c).
- 3-Deoxy-D-manno-octulosonate 8-phosphate => 3-Deoxy-D-manno-octulosonate. 3-Deoxy-D-manno-octulosonate 8-phosphate + H2O <=> 3-Deoxy-D-manno-octulosonate + Orthophosphate (R03350, EC 3.1.3.45). Catalysed by 3-deoxy-D-manno-octulosonate 8-phosphate phosphatase (KDO 8-P phosphatase): BN148_0647.
- 3-Deoxy-D-manno-octulosonate => CMP-3-deoxy-D-manno-octulosonate. CTP + 3-Deoxy-D-manno-octulosonate <=> Diphosphate + CMP-3-deoxy-D-manno-octulosonate (R03351, EC 2.7.7.38). Catalysed by 3-deoxy-manno-octulosonate cytidylyltransferase (CMP-KDO synthetase): kdsB (BN148_0813).
- Sedoheptulose 7-phosphate <=> D-glycero-beta-D-manno-Heptose 7-phosphate (R05645, EC 5.3.1.28). Catalysed by D-sedoheptulose 7-phosphate isomerase: gmhA2 (BN148_1424c), gmhA (BN148_1149c).
- D-glycero-beta-D-manno-Heptose 7-phosphate => D-glycero-beta-D-manno-Heptose 1,7-bisphosphate. ATP + D-glycero-beta-D-manno-Heptose 7-phosphate <=> ADP + D-glycero-beta-D-manno-Heptose 1,7-bisphosphate (R05646, EC 2.7.1.167). Catalysed by D-beta-D-heptose 7-phosphate kinase / D-beta-D-heptose 1-phosphate adenosyltransferase: hldE (BN148_1150c).
- D-glycero-beta-D-manno-Heptose 1,7-bisphosphate => D-glycero-beta-D-manno-Heptose 1-phosphate. D-glycero-beta-D-manno-Heptose 1,7-bisphosphate + H2O <=> D-glycero-beta-D-manno-Heptose 1-phosphate + Orthophosphate (R05647, EC 3.1.3.82). Catalysed by D-glycero-D-manno-heptose 1,7-bisphosphate phosphatase: gmhB (BN148_1152c).
- D-glycero-beta-D-manno-Heptose 1-phosphate => ADP-D-glycero-beta-D-manno-heptose. ATP + D-glycero-beta-D-manno-Heptose 1-phosphate <=> Diphosphate + ADP-D-glycero-beta-D-manno-heptose (R05644, EC 2.7.7.70). Catalysed by D-beta-D-heptose 7-phosphate kinase / D-beta-D-heptose 1-phosphate adenosyltransferase: hldE.
- ADP-D-glycero-beta-D-manno-heptose <=> ADP-L-glycero-beta-D-manno-heptose (R05176, EC 5.1.3.20). Catalysed by ADP-L-glycero-D-manno-heptose 6-epimerase: hldD (BN148_1151c).
- Sedoheptulose 7-phosphate <=> D-glycero-alpha-D-manno-Heptose 7-phosphate (R09769, EC 5.3.1.28). Catalysed by D-sedoheptulose 7-phosphate isomerase: gmhA2, gmhA.
- D-glycero-alpha-D-manno-Heptose 7-phosphate => D-glycero-alpha-D-manno-Heptose 1,7-bisphosphate. D-glycero-alpha-D-manno-Heptose 7-phosphate + ATP <=> D-glycero-alpha-D-manno-Heptose 1,7-bisphosphate + ADP (R09770, EC 2.7.1.168). Catalysed by D-glycero-alpha-D-manno-heptose-7-phosphate kinase: hddA (BN148_1425c).
- D-glycero-alpha-D-manno-Heptose 1,7-bisphosphate => D-glycero-alpha-D-manno-Heptose 1-phosphate. D-glycero-alpha-D-manno-Heptose 1,7-bisphosphate + H2O <=> D-glycero-alpha-D-manno-Heptose 1-phosphate + Orthophosphate (R09771, EC 3.1.3.83). Catalysed by D-glycero-D-manno-heptose 1,7-bisphosphate phosphatase: gmhB.
- Octadecanoyl-[acyl-carrier protein] + H. pylori KDO2-lipid IVA <=> Stearoyl-KDO2-lipid IVA + Acyl-carrier protein (R12193, EC 2.3.1.-). Catalysed by Kdo2-lipid IVA lauroyltransferase/acyltransferase: htrB.
- D-Arabinose 5-phosphate <=> D-Ribulose 5-phosphate (R01530, EC 5.3.1.13). Catalysed by arabinose-5-phosphate isomerase: kpsF (BN148_1443c).
- 3-Deoxy-D-manno-octulosonyl-lipid IV(A) + CMP-3-deoxy-D-manno-octulosonate <=> Di[3-deoxy-D-manno-octulosonyl]-lipid IV(A) + CMP (R06285, EC 2.4.99.13). Catalysed by 3-deoxy-D-manno-octulosonic-acid transferase: kdtA.
- D-glycero-alpha-D-manno-Heptose 1-phosphate + GTP <=> GDP-D-glycero-alpha-D-manno-heptose + Diphosphate (R09772, EC 2.7.7.71). Catalysed by D-glycero-alpha-D-manno-heptose 1-phosphate guanylyltransferase: hddC (BN148_1423c).

Other genes on the map
- waaC (BN148_1133): heptosyltransferase I [K02841; EC 2.4.99.23]
- waaF (BN148_1148): heptosyltransferase II [K02843; EC 2.4.99.24]
